Pathway: Pantothenate and CoA biosynthesis - Prochlorococcus marinus NATL1A
KEGG pathway pme00770
Organism: Prochlorococcus marinus NATL1A (Prokaryotes > Bacteria > Cyanobacteriota > Prochlorococcus)
Projected from a reference pathway through KEGG orthologs, so not all of it need apply to this organism.
Class: Metabolism > Metabolism of cofactors and vitamins

[Coenzyme A biosynthesis, pantothenate => CoA (module M00120, complete in this genome)]
1. Pantothenate => D-4'-Phosphopantothenate. ATP + Pantothenate <=> ADP + D-4'-Phosphopantothenate (R03018, EC 2.7.1.33). Catalysed by type III pantothenate kinase: NATL1_01451.
2. D-4'-Phosphopantothenate => (R)-4'-Phosphopantothenoyl-L-cysteine. CTP + D-4'-Phosphopantothenate + L-Cysteine <=> CMP + Diphosphate + (R)-4'-Phosphopantothenoyl-L-cysteine (R04231, EC 6.3.2.5). Catalysed by phosphopantothenoylcysteine decarboxylase / phosphopantothenate---cysteine ligase: dfp (NATL1_03101).
3. (R)-4'-Phosphopantothenoyl-L-cysteine => Pantetheine 4'-phosphate. (R)-4'-Phosphopantothenoyl-L-cysteine <=> Pantetheine 4'-phosphate + CO2 (R03269, EC 4.1.1.36). Catalysed by phosphopantothenoylcysteine decarboxylase / phosphopantothenate---cysteine ligase: dfp.
4. Pantetheine 4'-phosphate <=> Dephospho-CoA. ATP + Pantetheine 4'-phosphate <=> Diphosphate + Dephospho-CoA (R03035, EC 2.7.7.3). Catalysed by pantetheine-phosphate adenylyltransferase: coaD (NATL1_09991).
5. Dephospho-CoA => CoA. ATP + Dephospho-CoA <=> ADP + CoA (R00130, EC 2.7.1.24). Catalysed by dephospho-CoA kinase: coaE (NATL1_00631).

[Pantothenate biosynthesis, valine/L-aspartate => pantothenate (module M00119, partly present)]
1. L-Valine <=> 3-Methyl-2-oxobutanoic acid. L-Valine + 2-Oxoglutarate <=> 3-Methyl-2-oxobutanoic acid + L-Glutamate (R01214, EC 2.6.1.42). Catalysed by branched-chain amino acid aminotransferase: ilvE (NATL1_10051), pabC (NATL1_21671).
2. 3-Methyl-2-oxobutanoic acid => 2-Dehydropantoate. 5,10-Methylenetetrahydrofolate + 3-Methyl-2-oxobutanoic acid + H2O <=> Tetrahydrofolate + 2-Dehydropantoate (R01226, EC 2.1.2.11). Catalysed by 3-methyl-2-oxobutanoate hydroxymethyltransferase: panB (NATL1_17301).
3. 2-Dehydropantoate <=> (R)-Pantoate. Reaction R02472. No gene is listed for this step.
4. New starting compound: L-Aspartate => beta-Alanine. Reaction R00489. No gene is listed for this step.
5. (R)-Pantoate + beta-Alanine => Pantothenate. ATP + (R)-Pantoate + beta-Alanine <=> AMP + Diphosphate + Pantothenate (R02473, EC 6.3.2.1). Catalysed by pantoate ligase / CMP/dCMP kinase: cmk (NATL1_20401).

[Further reactions]
* 3-Aminopropanal => beta-Alanine. 3-Aminopropanal + NAD+ + H2O <=> beta-Alanine + NADH + H+ (R00904, EC 1.2.1.3). Catalysed by aldehyde dehydrogenase (NAD+): NATL1_04241.
* CoA + Apo-[acyl-carrier protein] => Acyl-carrier protein + Adenosine 3',5'-bisphosphate. CoA + Apo-[acyl-carrier protein] <=> Adenosine 3',5'-bisphosphate + Acyl-carrier protein (R01625, EC 2.7.8.-). Catalysed by 4'-phosphopantetheinyl transferase: NATL1_01431.
* Pyruvate => (S)-2-Acetolactate. (S)-2-Acetolactate + CO2 <=> 2 Pyruvate (R00226, EC 2.2.1.6). Catalysed by acetolactate synthase I/II/III large subunit: ilvB (NATL1_05831); acetolactate synthase I/III small subunit: ilvN (NATL1_16041).
* (S)-2-Acetolactate => (R)-2,3-Dihydroxy-3-methylbutanoate. (R)-2,3-Dihydroxy-3-methylbutanoate + NADP+ <=> (S)-2-Acetolactate + NADPH + H+ (R04439, EC 1.1.1.86). Catalysed by ketol-acid reductoisomerase: ilvC (NATL1_17361).
* (R)-2,3-Dihydroxy-3-methylbutanoate => 3-Methyl-2-oxobutanoic acid. (R)-2,3-Dihydroxy-3-methylbutanoate <=> 3-Methyl-2-oxobutanoic acid + H2O (R04441, EC 4.2.1.9). Catalysed by dihydroxy-acid dehydratase: ilvD (NATL1_08121).
* Pantetheine => Pantetheine 4'-phosphate. ATP + Pantetheine <=> ADP + Pantetheine 4'-phosphate (R02971, EC 2.7.1.33). Catalysed by type III pantothenate kinase: NATL1_01451.
* N-((R)-Pantothenoyl)-L-cysteine => (R)-4'-Phosphopantothenoyl-L-cysteine. ATP + N-((R)-Pantothenoyl)-L-cysteine <=> ADP + (R)-4'-Phosphopantothenoyl-L-cysteine (R04391, EC 2.7.1.33). Catalysed by type III pantothenate kinase: NATL1_01451.

[Compounds on the reference map, across all species]
CoA; Pyruvate; L-Aspartate; Adenosine 3',5'-bisphosphate; L-Cysteine; beta-Alanine; Uracil; 3-Methyl-2-oxobutanoic acid; L-Valine; Acyl-carrier protein; 5,6-Dihydrouracil; (R)-Pantoate; Spermine; Pantetheine; Pantothenate; Dephospho-CoA; 2-Dehydropantoate; (R)-4-Dehydropantoate; (R)-3,3-Dimethylmalate; Pantetheine 4'-phosphate; 3-Ureidopropionate; D-4'-Phosphopantothenate; Apo-[acyl-carrier protein]; N-((R)-Pantothenoyl)-L-cysteine; (R)-2,3-Dihydroxy-3-methylbutanoate; (R)-4'-Phosphopantothenoyl-L-cysteine; 3-Aminopropanal; Pantothenol; (S)-2-Acetolactate; (R)-4-Phosphopantoate

[Modules complete in this genome]
* Valine/isoleucine biosynthesis, pyruvate => valine / 2-oxobutanoate => isoleucine (M00019)
* Coenzyme A biosynthesis, pantothenate => CoA (M00120)

[Related pathways]
* Glycolysis / Gluconeogenesis; Pyrimidine metabolism; Alanine, aspartate and glutamate metabolism; Cysteine and methionine metabolism; Arginine and proline metabolism; beta-Alanine metabolism; Propanoate metabolism
